# Nitrogen cycle - Caballeronia insecticola
KEGG pathway buo01310
Organism: Caballeronia insecticola (Prokaryotes > Bacteria > Betaproteobacteria > Caballeronia)
Derived from the reference map by orthology, which does not show that the pathway is active here.
Class: Pathway map

This map is essentially the same as map00910 Nitrogen metabolism, but an emphasis here is how chemical compounds are transformed as a biogeochemical cycle and how different microorganisms are involved in specific transformation processes represented by KEGG module M numbers. They include: nitrogen fixation of converting atmospheric nitrogen to ammonia by diazotrophs, such as Rhizobium and Klebsiella, nitrification or oxidation of ammonia to nitrite and nitrate by denitrifying bacteria, such as Nitrosospira, denitrification or reduction of nitrate ultimately to molecular nitrogen by denitrifying bacteria, such as Pseudomonas, dissimilatory nitrate reduction from nitrate to ammonia by many bacteria including Enterobacteria, and annamox or anaerobic ammonium oxidation for conversion of nitrite and ammonium ion directly to molecular nitrogen by certain Planctomycetota. In the nitrogen cycle, eukaryotes are involved only in the energy-consuming assimilatory nitrate reduction. More details of organism groups responsible for each transformation step can be viewed from Taxonomy mapping.

Dissimilatory nitrate reduction, nitrate => ammonia (module M00530, complete in this genome):
(1) Nitrate => Nitrite. Nitrite + Acceptor + H2O <=> Nitrate + Reduced acceptor (R00798, EC 1.7.99.-). Catalysed by assimilatory nitrate reductase catalytic subunit: BRPE64_BCDS05290; nitrate reductase (cytochrome): napA (BRPE64_DCDS11590); nitrate reductase (cytochrome), electron transfer subunit: napB (BRPE64_DCDS11600). Alternatively: 2 Ferrocytochrome + Nitrate <=> 2 Ferricytochrome + Nitrite + H2O (R03071, EC 1.9.6.1). Catalysed by nitrate reductase (cytochrome): napA.
(2) Nitrite => Ammonia. Ammonia + 3 NAD+ + 2 H2O <=> Nitrite + 3 NADH + 3 H+ (R00787, EC 1.7.1.15, 1.7.1.4). Catalysed by nitrite reductase (NADH) large subunit: nirB (BRPE64_BCDS05260); nitrite reductase (NADH) small subunit: nirD (BRPE64_BCDS05270); nitrite reductase [NAD(P)H] large subunit: BRPE64_BCDS05280.

Modules complete in this genome:
* Dissimilatory nitrate reduction, nitrate => ammonia (M00530)
